Cardiolipin Biosynthesis CL(i-15:0/20:0/i-20:0/23:0) (PW248149)

Organism: Homo sapiens
Category: Metabolic

Reactions among these elements:
1. Dihydroxyacetone phosphate + NADH => Glycerol 3-phosphate + NAD; catalysed by Glycerol-3-phosphate dehydrogenase [NAD(+)], cytoplasmic (GPD1)
2. Isopentadecanoyl-CoA + Glycerol 3-phosphate => Coenzyme A + LysoPA(i-15:0/0:0); catalysed by Glycerol-3-phosphate acyltransferase

Proteins:
Glycerol-3-phosphate dehydrogenase [NAD(+)], cytoplasmic (GPD1, P21695); 1-Acyl-sn-glycerol-3-phosphate acyltransferase epsilon (AGPAT5, Q9NUQ2); Phosphatidate cytidylyltransferase 2 (CDS2, O95674); CDP-diacylglycerol--glycerol-3-phosphate 3-phosphatidyltransferase, mitochondrial (PGS1, Q32NB8); Phosphatidylglycerophosphatase and protein-tyrosine phosphatase 1 (PTPMT1, Q8WUK0); Cardiolipin synthase (CRLS1, Q9UJA2); Glycerol-3-phosphate acyltransferase

Genes in the diagram:
GPAM

Metabolites:
Coenzyme A; Cytidine monophosphate; Cytidine triphosphate; Dihydroxyacetone phosphate; Eicosanoyl-CoA; Glycerol 3-phosphate; Hydrogen Ion; Isopentadecanoyl-CoA; LysoPA(i-15:0/0:0); NAD; NADH; PA(i-15:0/20:0); PG(16:0/16:0); Phosphate; Pyrophosphate; Water

Summary:
Cardiolipin (CL) is an important component of the inner mitochondrial membrane where it constitutes about 20% of the total lipid composition. It is essential for the optimal function of numerous enzymes that are involved in mitochondrial energy metabolism (Wikipedia). Cardiolipin biosynthesis occurs mainly in the mitochondria, but there also exists an alternative synthesis route for CDP-diacylglycerol that takes place in the endoplasmic reticulum. This second route may supplement this pathway. All membrane-localized enzymes are coloured dark green in the image. First, dihydroxyacetone phosphate (or glycerone phosphate) from glycolysis is used by the cytosolic enzyme glycerol-3-phosphate dehydrogenase [NAD(+)] to synthesize sn-glycerol 3-phosphate. Second, the mitochondrial outer membrane enzyme glycerol-3-phosphate acyltransferase esterifies an acyl-group to the sn-1 position of sn-glycerol 3-phosphate to form 1-acyl-sn-glycerol 3-phosphate (lysophosphatidic acid or LPA). Third, the enzyme 1-acyl-sn-glycerol-3-phosphate acyltransferase converts LPA into phosphatidic acid (PA or 1,2-diacyl-sn-glycerol 3-phosphate) by esterifying an acyl-group to the sn-2 position of the glycerol backbone. PA is then transferred to the inner mitochondrial membrane to continue cardiolipin synthesis. Fourth, magnesium-dependent phosphatidate cytidylyltransferase catalyzes the conversion of PA into CDP-diacylglycerol. Fifth, CDP-diacylglycerol--glycerol-3-phosphate 3-phosphatidyltransferase synthesizes phosphatidylglycerophosphate (PGP). Sixth, phosphatidylglycerophosphatase and protein-tyrosine phosphatase dephosphorylates PGP to form phosphatidylglycerol (PG). Last, cardiolipin synthase catalyzes the synthesis of cardiolipin by transferring a phosphatidyl group from a second CDP-diacylglycerol to PG. It requires a divalent metal cation cofactor.

References:
PMID 16678169, PMID 21173190, PMID 22409430, PMID 18238778